One subsystem of Path2Models BMID000000142763, a genome-scale metabolic model of Thermoplasmatales archaeon BRNA1: 13 reactions and 14 genes.
The model assigns no subsystems; reactions are grouped by the KEGG pathway of their KEGG reaction, so a group may be only a fragment of its pathway. Arrows are two-way because the pipeline did not curate directions.

1. 3-Phospho-D-glycerate:NAD+ 2-oxidoreductase, EC 1.1.1.95
   H(+) + NADH(2-) + 3-phospho-hydroxypyruvate ⇌ 3-phospho-D-glycerate + NAD(+)  (intracellular)
   Genes: TALC_00177

2. 2-Phospho-D-glycerate 2,3-phosphomutase, EC 5.4.2.1, 5.4.2.4
   3-phospho-D-glycerate ⇌ 2-phospho-D-glycerate  (intracellular)
   Genes: TALC_00533 or TALC_00943 or TALC_01185

3. L-Homoserine:NAD+ oxidoreductase, EC 1.1.1.3
   H(+) + NADH(2-) + L-aspartate 4-semialdehyde ⇌ L-homoserine zwitterion + NAD(+)  (intracellular)
   Genes: TALC_01258

4. ATP:L-homoserine O-phosphotransferase, EC 2.7.1.39
   H(+) + O-phosphonato-L-homoserine(2-) + ADP ⇌ ATP + L-homoserine zwitterion  (intracellular)
   Genes: TALC_00598

5. L-homoserine:NADP+ oxidoreductase, EC 1.1.1.3
   H(+) + L-aspartate 4-semialdehyde + NADPH ⇌ L-homoserine zwitterion + NADP(+)  (intracellular)
   Genes: TALC_01258

6. L-Aspartate-4-semialdehyde:NADP+ oxidoreductase (phosphorylating), EC 1.2.1.11
   H(+) + 4-phosphonato-L-aspartic acid(2-) + NADPH ⇌ L-aspartate 4-semialdehyde + NADP(+) + phosphate  (intracellular)
   Genes: TALC_00548

7. ATP:L-aspartate 4-phosphotransferase, EC 2.7.2.4
   ATP + L-aspartate(1-) ⇌ 4-phosphonato-L-aspartic acid(2-) + ADP  (intracellular)
   Genes: TALC_01399

8. O-phospho-L-serine phosphohydrolase, EC 3.1.3.2, 3.1.3.26, 3.1.3.3, 3.1.3.8
   H2O + O-phospho-L-serine ⇌ L-serine + phosphate  (intracellular)
   Genes: TALC_01501

9. 5,10-Methylenetetrahydrofolate:glycine hydroxymethyltransferase, EC 2.1.2.1
   (6R)-5,10-methylenetetrahydrofolate + H2O + glycine ⇌ L-serine + (6S)-5,6,7,8-tetrahydrofolate  (intracellular)
   Genes: TALC_00697

10. L-serine hydro-lyase [adding 1-C-(indol-3-yl)glycerol 3-phosphate; L-tryptophan and glyceraldehyde-3-phosphate-forming], EC 4.2.1.20
   H2O + D-glyceraldehyde 3-phosphate + L-tryptophan zwitterion ⇌ L-serine + (1S,2R)-1-C-(indol-3-yl)glycerol 3-phosphate(2-)  (intracellular)
   Genes: TALC_00026 or TALC_01439 or TALC_01440

11. L-Serine:glyoxylate aminotransferase, EC 2.6.1.45
   L-serine + glyoxylate ⇌ glycine + 3-hydroxypyruvate  (intracellular)
   Genes: TALC_00697

12. S-aminomethyldihydrolipoylprotein:(6S)-tetrahydrofolate aminomethyltransferase (ammonia-forming), EC 2.1.2.10
   NH4(+) + dihydrolipoylprotein + (6R)-5,10-methylenetetrahydrofolate ⇌ (6S)-5,6,7,8-tetrahydrofolate + S(8)-aminomethyldihydrolipoylprotein  (intracellular)
   Genes: TALC_00697

13. O-phospho-L-homoserine phosphate-lyase (adding water;L-threonine-forming), EC 4.2.3.1, 4.2.99.2
   O-phosphonato-L-homoserine(2-) + H2O ⇌ L-threonine zwitterion + phosphate  (intracellular)
   Genes: TALC_00599

Subsystem: Glycine, serine and threonine metabolism